Pathway: Quorum sensing - Mycoplasmoides gallisepticum NC06_2006.080-5-2P
KEGG pathway mgn02024
Organism: Mycoplasmoides gallisepticum NC06_2006.080-5-2P (Prokaryotes > Bacteria > Mycoplasmatota > Mycoplasmoides)
Genes are placed on KEGG's reference pathway by orthology. The organism may not use every step.
Class: Cellular Processes > Cellular community - prokaryotes

[Genes]
  oppA (HFMG06NCA_3938): putative ABC-type oligopeptide transport solute binding protein OppA [K15580]
  dppB_oppB (HFMG06NCA_3869): ABC-type dipeptide/oligopeptide/nickel transport system permease protein (DppB/OppB) domain protein [K15581]
  dppB_oppB (HFMG06NCA_3924): ABC-type dipeptide/oligopeptide/nickel transport system permease protein (DppB/OppB) [K15581]
  dppC_oppC (HFMG06NCA_3860): ABC-type dipeptide/oligopeptide/nickel transport system permease protein (DppC/OppC) [K15582]
  dppC_oppC (HFMG06NCA_3917): ABC-type dipeptide/oligopeptide/nickel transport system permease protein (DppC/OppC) [K15582]
  dppD_oppD (HFMG06NCA_3855): ABC-type dipeptide/oligopeptide/nickel transport system ATP-binding protein (DppD/OppD) [K15583]
  dppD_oppD (HFMG06NCA_3907): ABC-type dipeptide/oligopeptide/nickel transport system ATP-binding protein (DppD/OppD) [K15583]
  dppF_oppF (HFMG06NCA_3846): ABC-type dipeptide/oligopeptide/nickel transport ATP-binding protein [K10823]
  dppF_oppF (HFMG06NCA_3894): ABC-type dipeptide/oligopeptide/nickel transport ATP-binding protein DppF [K10823]
  yidC_oxaA (HFMG06NCA_0048): putative inner membrane protein translocase component YidC [K03217]
  HFMG06NCA_1459: conserved hypothetical membrane protein [K12257]
  secE (HFMG06NCA_4925): preprotein translocase subunit SecE [K03073]
  HFMG06NCA_3452: putative preprotein translocase subunit SecG [K03075]
  secY (HFMG06NCA_0452): preprotein translocase subunit secY [K03076]
  secA (HFMG06NCA_0211): protein translocase subunit secA [K03070; EC 7.4.2.8]
  ftsY (HFMG06NCA_1290): signal recognition particle receptor ftsY [K03110]
  ffh (HFMG06NCA_2161): signal recognition particle protein Ffh [K03106; EC 3.6.5.4]
